One subsystem of AGORA2 Acinetobacter haemolyticus CIP 64 3, a genome-scale metabolic model of Acinetobacter haemolyticus CIP 64 3, version 2.01: 9 reactions and 14 genes.

reaction | equation | compartment | EC | gene rule | PMID
4-oxalocrotonate tautomerase | 2-Hydroxymuconate <=> 4-Oxalocrotonate | cytosol | 5.3.2.6 | F927_RS10635 | -
4-Oxalocrotonate decarboxylase | H2O + H+ + 4-Oxalocrotonate <=> 4-Hydroxy-2-oxopentanoate + CO2 | cytosol | - | WP_005083182.1 | -
protocatechuate 3,4-dioxygenase | Protocatechuate + O2 => 3-Carboxy-cis,cis-muconate + 2 H+ | cytosol | 1.13.11.3 | F927_RS05935 or F927_RS05930 | -
2-Carboxy-2,5-dihydro-5-oxofuran-2-acetate lyase (decyclizing) | 2-Carboxy-2,5-dihydro-5-oxofuran-2-acetate <=> 3-Carboxy-cis,cis-muconate + H+ | cytosol | 5.5.1.2 | WP_005082515.1 or F927_RS05910 | -
3-oxoadipyl-CoA thiolase | CoA + 3-Oxoadipyl-CoA => Acetyl-CoA + Succinyl-CoA | cytosol | 2.3.1.174 | ectA [WP_004637924.1] | -
1,2-dihydrodihydroxybenzoate dehydrogenase | cis-1,2-dihydroxycyclohexa-3,5-diene-1-carboxylate + NAD+ => Catechol + CO2 + H+ + NADH | cytosol | 1.3.1.25 | WP_017394744.1 | -
4-carboxymuconolactone decarboxylase | 2-Carboxy-2,5-dihydro-5-oxofuran-2-acetate + H+ => 5-Oxo-4,5-dihydrofuran-2-acetate + CO2 | cytosol | 4.1.1.44 | (F927_RS12490 or WP_005082521.1 or F927_RS05925) or WP_005082004.1 | -
3-oxoadipate enol-lactone hydrolase | 5-Oxo-4,5-dihydrofuran-2-acetate + H2O => 3-Oxoadipate + H+ | cytosol | 3.1.1.24 | F927_RS05915 or F927_RS11410 | -
4-hydroxy-3-polyprenylbenzoate carboxy-lyase | 2-Polyprenylphenol + CO2 <=> 4-Hydroxy-3-polyprenylbenzoate + H+ | cytosol | - | WP_005083182.1 | -

Genes: F927_RS10635, F927_RS05935, F927_RS05930, ectA, WP_017394744.1, F927_RS12490, WP_005082521.1, F927_RS05925, WP_005082004.1, WP_005083182.1, F927_RS05915, F927_RS11410, WP_005082515.1, F927_RS05910

Subsystem: Benzoate degradation